# Streptomycin biosynthesis - Ralstonia pickettii 12J
KEGG pathway rpi00521
Organism: Ralstonia pickettii 12J (Prokaryotes > Bacteria > Betaproteobacteria > Ralstonia)
Genes are placed on KEGG's reference pathway by orthology. The organism may not use every step.
Class: Metabolism > Biosynthesis of other secondary metabolites

[dTDP-L-Rha biosynthesis, Glc-1P => dTDP-L-Rha (module M00793, complete in this genome)]
Step 1: D-Glucose 1-phosphate => dTDP-glucose. dTTP + D-Glucose 1-phosphate <=> Diphosphate + dTDP-glucose (R02328, EC 2.7.7.24). Catalysed by glucose-1-phosphate thymidylyltransferase: Rpic_0639.
Step 2: dTDP-glucose => dTDP-4-oxo-6-deoxy-D-glucose. dTDP-glucose <=> dTDP-4-oxo-6-deoxy-D-glucose + H2O (R06513, EC 4.2.1.46). Catalysed by dTDP-glucose 4,6-dehydratase: Rpic_0640.
Step 3: dTDP-4-oxo-6-deoxy-D-glucose <=> dTDP-4-dehydro-beta-L-rhamnose (R06514, EC 5.1.3.13). Catalysed by dTDP-4-dehydrorhamnose 3,5-epimerase: Rpic_0638, Rpic_4736.
Step 4: dTDP-4-dehydro-beta-L-rhamnose => dTDP-L-rhamnose. dTDP-L-rhamnose + NADP+ <=> dTDP-4-dehydro-beta-L-rhamnose + NADPH + H+ (R02777, EC 1.1.1.133). Catalysed by dTDP-4-dehydrorhamnose reductase: Rpic_0637.

[Further reactions]
D-Glucose 1-phosphate <=> D-Glucose 6-phosphate (R08639, EC 5.4.2.2). Catalysed by phosphomannomutase / phosphoglucomutase: Rpic_0641.
1D-myo-Inositol 3-phosphate => myo-Inositol. 1D-myo-Inositol 3-phosphate + H2O <=> myo-Inositol + Orthophosphate (R01187, EC 3.1.3.25). Catalysed by myo-inositol-1(or 4)-monophosphatase: Rpic_1001.
D-Glucose => D-Glucose 6-phosphate. ATP + D-Glucose <=> ADP + D-Glucose 6-phosphate (R00299, EC 2.7.1.2). Catalysed by glucokinase: Rpic_4865.

[Modules complete in this genome]
dTDP-L-Rha biosynthesis, Glc-1P => dTDP-L-Rha (M00793)
